A KEGG organism pathway
Organism: Escherichia fergusonii (Prokaryotes > Bacteria > Enterobacteria > Escherichia)
Genes are placed on KEGG's reference pathway by orthology. The organism may not use every step.

[Reaction sequence 1]
Step 1: Acetyl-[acyl-carrier protein] + Malonyl-[acyl-carrier protein] => Acetoacetyl-[acp]. Acetyl-[acyl-carrier protein] + Malonyl-[acyl-carrier protein] <=> Acetoacetyl-[acp] + CO2 + Acyl-carrier protein (R04355, EC 2.3.1.179, 2.3.1.41). Catalysed by 3-oxoacyl-[acyl-carrier-protein] synthase I: fabB (EFER_0840), EFER_3463; 3-oxoacyl-[acyl-carrier-protein] synthase II: fabF (EFER_1832), EFER_3466.
Step 2: Acetoacetyl-[acp] => (3R)-3-Hydroxybutanoyl-[acyl-carrier protein]. (3R)-3-Hydroxybutanoyl-[acyl-carrier protein] + NADP+ <=> Acetoacetyl-[acp] + NADPH + H+ (R04533, EC 1.1.1.100). Catalysed by 3-oxoacyl-[acyl-carrier protein] reductase: EFER_0800, fabG (EFER_1834), EFER_3465.
Step 3: (3R)-3-Hydroxybutanoyl-[acyl-carrier protein] => But-2-enoyl-[acyl-carrier protein]. (3R)-3-Hydroxybutanoyl-[acyl-carrier protein] <=> But-2-enoyl-[acyl-carrier protein] + H2O (R04428, EC 4.2.1.59). Catalysed by 3-hydroxyacyl-[acyl-carrier protein] dehydratase / trans-2-decenoyl-[acyl-carrier protein] isomerase: fabA (EFER_1091); 3-hydroxyacyl-[acyl-carrier-protein] dehydratase: fabZ (EFER_0203).
Step 4: But-2-enoyl-[acyl-carrier protein] => Butyryl-[acp]. Butyryl-[acp] + NAD+ <=> But-2-enoyl-[acyl-carrier protein] + NADH + H+ (R04429, EC 1.3.1.9). Catalysed by enoyl-[acyl-carrier protein] reductase I: fabI (EFER_1665). Alternatively: Butyryl-[acp] + NADP+ <=> But-2-enoyl-[acyl-carrier protein] + NADPH + H+ (R04430, EC 1.3.1.10). Catalysed by enoyl-[acyl-carrier protein] reductase I: fabI.
Step 5: Butyryl-[acp] + Malonyl-[acyl-carrier protein] => 3-Oxohexanoyl-[acp]. Butyryl-[acp] + Malonyl-[acyl-carrier protein] <=> 3-Oxohexanoyl-[acp] + CO2 + Acyl-carrier protein (R04952, EC 2.3.1.179, 2.3.1.41). Catalysed by 3-oxoacyl-[acyl-carrier-protein] synthase I: fabB, EFER_3463; 3-oxoacyl-[acyl-carrier-protein] synthase II: fabF, EFER_3466.
Step 6: 3-Oxohexanoyl-[acp] => (3R)-3-Hydroxyhexanoyl-[acyl-carrier protein]. (3R)-3-Hydroxyhexanoyl-[acyl-carrier protein] + NADP+ <=> 3-Oxohexanoyl-[acp] + NADPH + H+ (R04953, EC 1.1.1.100). Catalysed by 3-oxoacyl-[acyl-carrier protein] reductase: EFER_0800, fabG, EFER_3465.
Step 7: (3R)-3-Hydroxyhexanoyl-[acyl-carrier protein] => trans-Hex-2-enoyl-[acp]. (3R)-3-Hydroxyhexanoyl-[acyl-carrier protein] <=> trans-Hex-2-enoyl-[acp] + H2O (R04954, EC 4.2.1.59). Catalysed by 3-hydroxyacyl-[acyl-carrier protein] dehydratase / trans-2-decenoyl-[acyl-carrier protein] isomerase: fabA; 3-hydroxyacyl-[acyl-carrier-protein] dehydratase: fabZ.
Step 8: trans-Hex-2-enoyl-[acp] => Hexanoyl-[acp]. Hexanoyl-[acp] + NAD+ <=> trans-Hex-2-enoyl-[acp] + NADH + H+ (R04955, EC 1.3.1.9). Catalysed by enoyl-[acyl-carrier protein] reductase I: fabI. Alternatively: Hexanoyl-[acp] + NADP+ <=> trans-Hex-2-enoyl-[acp] + NADPH + H+ (R04956, EC 1.3.1.10). Catalysed by enoyl-[acyl-carrier protein] reductase I: fabI.
Step 9: Hexanoyl-[acp] + Malonyl-[acyl-carrier protein] => 3-Oxooctanoyl-[acp]. Hexanoyl-[acp] + Malonyl-[acyl-carrier protein] <=> 3-Oxooctanoyl-[acp] + CO2 + Acyl-carrier protein (R04957, EC 2.3.1.179, 2.3.1.41). Catalysed by 3-oxoacyl-[acyl-carrier-protein] synthase I: fabB, EFER_3463; 3-oxoacyl-[acyl-carrier-protein] synthase II: fabF, EFER_3466.
Step 10: 3-Oxooctanoyl-[acp] => (3R)-3-Hydroxyoctanoyl-[acyl-carrier protein]. (3R)-3-Hydroxyoctanoyl-[acyl-carrier protein] + NADP+ <=> 3-Oxooctanoyl-[acp] + NADPH + H+ (R04536, EC 1.1.1.100). Catalysed by 3-oxoacyl-[acyl-carrier protein] reductase: EFER_0800, fabG, EFER_3465.
Step 11: (3R)-3-Hydroxyoctanoyl-[acyl-carrier protein] => trans-Oct-2-enoyl-[acp]. (3R)-3-Hydroxyoctanoyl-[acyl-carrier protein] <=> trans-Oct-2-enoyl-[acp] + H2O (R04537, EC 4.2.1.59). Catalysed by 3-hydroxyacyl-[acyl-carrier protein] dehydratase / trans-2-decenoyl-[acyl-carrier protein] isomerase: fabA; 3-hydroxyacyl-[acyl-carrier-protein] dehydratase: fabZ.
Step 12: trans-Oct-2-enoyl-[acp] => Octanoyl-[acp]. Octanoyl-[acp] + NAD+ <=> trans-Oct-2-enoyl-[acp] + NADH + H+ (R04958, EC 1.3.1.9). Catalysed by enoyl-[acyl-carrier protein] reductase I: fabI. Alternatively: Octanoyl-[acp] + NADP+ <=> trans-Oct-2-enoyl-[acp] + NADPH + H+ (R04959, EC 1.3.1.10). Catalysed by enoyl-[acyl-carrier protein] reductase I: fabI.
Step 13: Octanoyl-[acp] + Malonyl-[acyl-carrier protein] => 3-Oxodecanoyl-[acp]. Octanoyl-[acp] + Malonyl-[acyl-carrier protein] <=> 3-Oxodecanoyl-[acp] + CO2 + Acyl-carrier protein (R04960, EC 2.3.1.179, 2.3.1.41). Catalysed by 3-oxoacyl-[acyl-carrier-protein] synthase I: fabB, EFER_3463; 3-oxoacyl-[acyl-carrier-protein] synthase II: fabF, EFER_3466.
Step 14: 3-Oxodecanoyl-[acp] => (3R)-3-Hydroxydecanoyl-[acyl-carrier protein]. (3R)-3-Hydroxydecanoyl-[acyl-carrier protein] + NADP+ <=> 3-Oxodecanoyl-[acp] + NADPH (R04534, EC 1.1.1.100). Catalysed by 3-oxoacyl-[acyl-carrier protein] reductase: EFER_0800, fabG, EFER_3465.
Step 15: (3R)-3-Hydroxydecanoyl-[acyl-carrier protein] => trans-Dec-2-enoyl-[acp]. (3R)-3-Hydroxydecanoyl-[acyl-carrier protein] <=> trans-Dec-2-enoyl-[acp] + H2O (R04535, EC 4.2.1.59). Catalysed by 3-hydroxyacyl-[acyl-carrier protein] dehydratase / trans-2-decenoyl-[acyl-carrier protein] isomerase: fabA; 3-hydroxyacyl-[acyl-carrier-protein] dehydratase: fabZ.
Step 16: trans-Dec-2-enoyl-[acp] => Decanoyl-[acp]. Decanoyl-[acp] + NAD+ <=> trans-Dec-2-enoyl-[acp] + NADH + H+ (R04961, EC 1.3.1.9). Catalysed by enoyl-[acyl-carrier protein] reductase I: fabI. Alternatively: Decanoyl-[acp] + NADP+ <=> trans-Dec-2-enoyl-[acp] + NADPH + H+ (R04962, EC 1.3.1.10). Catalysed by enoyl-[acyl-carrier protein] reductase I: fabI.
Step 17: Decanoyl-[acp] + Malonyl-[acyl-carrier protein] => 3-Oxododecanoyl-[acp]. Decanoyl-[acp] + Malonyl-[acyl-carrier protein] <=> 3-Oxododecanoyl-[acp] + CO2 + Acyl-carrier protein (R04963, EC 2.3.1.179, 2.3.1.41). Catalysed by 3-oxoacyl-[acyl-carrier-protein] synthase I: fabB, EFER_3463; 3-oxoacyl-[acyl-carrier-protein] synthase II: fabF, EFER_3466.
Step 18: 3-Oxododecanoyl-[acp] => (3R)-3-Hydroxydodecanoyl-[acyl-carrier protein]. (3R)-3-Hydroxydodecanoyl-[acyl-carrier protein] + NADP+ <=> 3-Oxododecanoyl-[acp] + NADPH + H+ (R04964, EC 1.1.1.100). Catalysed by 3-oxoacyl-[acyl-carrier protein] reductase: EFER_0800, fabG, EFER_3465.
Step 19: (3R)-3-Hydroxydodecanoyl-[acyl-carrier protein] => trans-Dodec-2-enoyl-[acp]. (3R)-3-Hydroxydodecanoyl-[acyl-carrier protein] <=> trans-Dodec-2-enoyl-[acp] + H2O (R04965, EC 4.2.1.59). Catalysed by 3-hydroxyacyl-[acyl-carrier protein] dehydratase / trans-2-decenoyl-[acyl-carrier protein] isomerase: fabA; 3-hydroxyacyl-[acyl-carrier-protein] dehydratase: fabZ.
Step 20: trans-Dodec-2-enoyl-[acp] => Dodecanoyl-[acyl-carrier protein]. Dodecanoyl-[acyl-carrier protein] + NAD+ <=> trans-Dodec-2-enoyl-[acp] + NADH + H+ (R04724, EC 1.3.1.9). Catalysed by enoyl-[acyl-carrier protein] reductase I: fabI. Alternatively: Dodecanoyl-[acyl-carrier protein] + NADP+ <=> trans-Dodec-2-enoyl-[acp] + NADPH + H+ (R04725, EC 1.3.1.10). Catalysed by enoyl-[acyl-carrier protein] reductase I: fabI.
Step 21: Dodecanoyl-[acyl-carrier protein] + Malonyl-[acyl-carrier protein] => 3-Oxotetradecanoyl-[acp]. Dodecanoyl-[acyl-carrier protein] + Malonyl-[acyl-carrier protein] <=> 3-Oxotetradecanoyl-[acp] + CO2 + Acyl-carrier protein (R04726, EC 2.3.1.179, 2.3.1.41). Catalysed by 3-oxoacyl-[acyl-carrier-protein] synthase I: fabB, EFER_3463; 3-oxoacyl-[acyl-carrier-protein] synthase II: fabF, EFER_3466.
Step 22: 3-Oxotetradecanoyl-[acp] => (3R)-3-Hydroxytetradecanoyl-[acyl-carrier protein]. (3R)-3-Hydroxytetradecanoyl-[acyl-carrier protein] + NADP+ <=> 3-Oxotetradecanoyl-[acp] + NADPH + H+ (R04566, EC 1.1.1.100). Catalysed by 3-oxoacyl-[acyl-carrier protein] reductase: EFER_0800, fabG, EFER_3465.
Step 23: (3R)-3-Hydroxytetradecanoyl-[acyl-carrier protein] => trans-Tetradec-2-enoyl-[acp]. (3R)-3-Hydroxytetradecanoyl-[acyl-carrier protein] <=> trans-Tetradec-2-enoyl-[acp] + H2O (R04568, EC 4.2.1.59). Catalysed by 3-hydroxyacyl-[acyl-carrier protein] dehydratase / trans-2-decenoyl-[acyl-carrier protein] isomerase: fabA; 3-hydroxyacyl-[acyl-carrier-protein] dehydratase: fabZ.
Step 24: trans-Tetradec-2-enoyl-[acp] => Tetradecanoyl-[acp]. Tetradecanoyl-[acp] + NAD+ <=> trans-Tetradec-2-enoyl-[acp] + NADH + H+ (R04966, EC 1.3.1.9). Catalysed by enoyl-[acyl-carrier protein] reductase I: fabI. Alternatively: Tetradecanoyl-[acp] + NADP+ <=> trans-Tetradec-2-enoyl-[acp] + NADPH + H+ (R04967, EC 1.3.1.10). Catalysed by enoyl-[acyl-carrier protein] reductase I: fabI.
Step 25: Tetradecanoyl-[acp] + Malonyl-[acyl-carrier protein] => 3-Oxohexadecanoyl-[acp]. Tetradecanoyl-[acp] + Malonyl-[acyl-carrier protein] <=> 3-Oxohexadecanoyl-[acp] + CO2 + Acyl-carrier protein (R04968, EC 2.3.1.179, 2.3.1.41). Catalysed by 3-oxoacyl-[acyl-carrier-protein] synthase I: fabB, EFER_3463; 3-oxoacyl-[acyl-carrier-protein] synthase II: fabF, EFER_3466.
Step 26: 3-Oxohexadecanoyl-[acp] => (3R)-3-Hydroxypalmitoyl-[acyl-carrier protein]. (3R)-3-Hydroxypalmitoyl-[acyl-carrier protein] + NADP+ <=> 3-Oxohexadecanoyl-[acp] + NADPH + H+ (R04543, EC 1.1.1.100). Catalysed by 3-oxoacyl-[acyl-carrier protein] reductase: EFER_0800, fabG, EFER_3465.
Step 27: (3R)-3-Hydroxypalmitoyl-[acyl-carrier protein] => trans-Hexadec-2-enoyl-[acp]. (3R)-3-Hydroxypalmitoyl-[acyl-carrier protein] <=> trans-Hexadec-2-enoyl-[acp] + H2O (R04544, EC 4.2.1.59). Catalysed by 3-hydroxyacyl-[acyl-carrier protein] dehydratase / trans-2-decenoyl-[acyl-carrier protein] isomerase: fabA; 3-hydroxyacyl-[acyl-carrier-protein] dehydratase: fabZ.
Step 28: trans-Hexadec-2-enoyl-[acp] => Hexadecanoyl-[acp]. Hexadecanoyl-[acp] + NAD+ <=> trans-Hexadec-2-enoyl-[acp] + NADH + H+ (R04969, EC 1.3.1.9). Catalysed by enoyl-[acyl-carrier protein] reductase I: fabI. Alternatively: Hexadecanoyl-[acp] + NADP+ <=> trans-Hexadec-2-enoyl-[acp] + NADPH + H+ (R04970, EC 1.3.1.10). Catalysed by enoyl-[acyl-carrier protein] reductase I: fabI.

[Reaction sequence 2 (genes listed for only part of it)]
Step 1: Palmitoyl-CoA => trans-Hexadec-2-enoyl-CoA. Palmitoyl-CoA + FAD <=> trans-Hexadec-2-enoyl-CoA + FADH2 (R01279, EC 1.3.99.-). Catalysed by acyl-CoA dehydrogenase: fadE (EFER_0247).
Step 2: trans-Hexadec-2-enoyl-CoA <=> (S)-3-Hydroxyhexadecanoyl-CoA. (S)-3-Hydroxyhexadecanoyl-CoA <=> trans-Hexadec-2-enoyl-CoA + H2O (R04738, EC 4.2.1.17). Catalysed by enoyl-CoA hydratase: paaF (EFER_1603); 3-hydroxyacyl-CoA dehydrogenase / enoyl-CoA hydratase / 3-hydroxybutyryl-CoA epimerase: yfcX (EFER_0823); 3-hydroxyacyl-CoA dehydrogenase / enoyl-CoA hydratase / 3-hydroxybutyryl-CoA epimerase / enoyl-CoA isomerase: fadB (EFER_3635).
Step 3: (S)-3-Hydroxyhexadecanoyl-CoA <=> 3-Oxopalmitoyl-CoA. (S)-3-Hydroxyhexadecanoyl-CoA + NAD+ <=> 3-Oxopalmitoyl-CoA + NADH + H+ (R04737, EC 1.1.1.35). Catalysed by 3-hydroxyacyl-CoA dehydrogenase / enoyl-CoA hydratase / 3-hydroxybutyryl-CoA epimerase: yfcX; 3-hydroxyacyl-CoA dehydrogenase / enoyl-CoA hydratase / 3-hydroxybutyryl-CoA epimerase / enoyl-CoA isomerase: fadB.
Step 4: 3-Oxopalmitoyl-CoA <=> Tetradecanoyl-CoA + Acetyl-CoA. Tetradecanoyl-CoA + Acetyl-CoA <=> CoA + 3-Oxopalmitoyl-CoA (R03991, EC 2.3.1.16). Catalysed by acetyl-CoA acyltransferase: yfcY (EFER_0822), fadA (EFER_3636).
Step 5: Tetradecanoyl-CoA => trans-Tetradec-2-enoyl-CoA. Tetradecanoyl-CoA + FAD <=> trans-Tetradec-2-enoyl-CoA + FADH2 (R03990, EC 1.3.99.-). Catalysed by acyl-CoA dehydrogenase: fadE.
Step 6: trans-Tetradec-2-enoyl-CoA <=> (S)-3-Hydroxytetradecanoyl-CoA. (S)-3-Hydroxytetradecanoyl-CoA <=> trans-Tetradec-2-enoyl-CoA + H2O (R04740, EC 4.2.1.17). Catalysed by enoyl-CoA hydratase: paaF; 3-hydroxyacyl-CoA dehydrogenase / enoyl-CoA hydratase / 3-hydroxybutyryl-CoA epimerase: yfcX; 3-hydroxyacyl-CoA dehydrogenase / enoyl-CoA hydratase / 3-hydroxybutyryl-CoA epimerase / enoyl-CoA isomerase: fadB.
Step 7: (S)-3-Hydroxytetradecanoyl-CoA <=> 3-Oxotetradecanoyl-CoA. (S)-3-Hydroxytetradecanoyl-CoA + NAD+ <=> 3-Oxotetradecanoyl-CoA + NADH (R04739, EC 1.1.1.35). Catalysed by 3-hydroxyacyl-CoA dehydrogenase / enoyl-CoA hydratase / 3-hydroxybutyryl-CoA epimerase: yfcX; 3-hydroxyacyl-CoA dehydrogenase / enoyl-CoA hydratase / 3-hydroxybutyryl-CoA epimerase / enoyl-CoA isomerase: fadB.
Step 8: 3-Oxotetradecanoyl-CoA <=> Lauroyl-CoA + Acetyl-CoA. Lauroyl-CoA + Acetyl-CoA <=> CoA + 3-Oxotetradecanoyl-CoA (R03858, EC 2.3.1.16). Catalysed by acetyl-CoA acyltransferase: yfcY, fadA.
Step 9: Lauroyl-CoA => 2-trans-Dodecenoyl-CoA. Lauroyl-CoA + FAD <=> 2-trans-Dodecenoyl-CoA + FADH2 (R03857, EC 1.3.99.-). Catalysed by acyl-CoA dehydrogenase: fadE.
Step 10: 2-trans-Dodecenoyl-CoA <=> (S)-3-Hydroxydodecanoyl-CoA. (S)-3-Hydroxydodecanoyl-CoA <=> 2-trans-Dodecenoyl-CoA + H2O (R04170, EC 4.2.1.17). Catalysed by enoyl-CoA hydratase: paaF; 3-hydroxyacyl-CoA dehydrogenase / enoyl-CoA hydratase / 3-hydroxybutyryl-CoA epimerase: yfcX; 3-hydroxyacyl-CoA dehydrogenase / enoyl-CoA hydratase / 3-hydroxybutyryl-CoA epimerase / enoyl-CoA isomerase: fadB.
Step 11: (S)-3-Hydroxydodecanoyl-CoA <=> 3-Oxododecanoyl-CoA. (S)-3-Hydroxydodecanoyl-CoA + NAD+ <=> 3-Oxododecanoyl-CoA + NADH + H+ (R04741, EC 1.1.1.35). Catalysed by 3-hydroxyacyl-CoA dehydrogenase / enoyl-CoA hydratase / 3-hydroxybutyryl-CoA epimerase: yfcX; 3-hydroxyacyl-CoA dehydrogenase / enoyl-CoA hydratase / 3-hydroxybutyryl-CoA epimerase / enoyl-CoA isomerase: fadB.
Step 12: 3-Oxododecanoyl-CoA <=> Decanoyl-CoA + Acetyl-CoA. Decanoyl-CoA + Acetyl-CoA <=> CoA + 3-Oxododecanoyl-CoA (R04742, EC 2.3.1.16). Catalysed by acetyl-CoA acyltransferase: yfcY, fadA.
Step 13: Decanoyl-CoA => trans-Dec-2-enoyl-CoA. Decanoyl-CoA + FAD <=> trans-Dec-2-enoyl-CoA + FADH2 (R04754, EC 1.3.99.-). Catalysed by acyl-CoA dehydrogenase: fadE.
Step 14: trans-Dec-2-enoyl-CoA <=> (S)-Hydroxydecanoyl-CoA. (S)-Hydroxydecanoyl-CoA <=> trans-Dec-2-enoyl-CoA + H2O (R04744, EC 4.2.1.17). Catalysed by enoyl-CoA hydratase: paaF; 3-hydroxyacyl-CoA dehydrogenase / enoyl-CoA hydratase / 3-hydroxybutyryl-CoA epimerase: yfcX; 3-hydroxyacyl-CoA dehydrogenase / enoyl-CoA hydratase / 3-hydroxybutyryl-CoA epimerase / enoyl-CoA isomerase: fadB.
Step 15: (S)-Hydroxydecanoyl-CoA <=> 3-Oxodecanoyl-CoA. Reaction R04743. No gene is listed for this step.
Step 16: 3-Oxodecanoyl-CoA <=> Octanoyl-CoA + Acetyl-CoA. Octanoyl-CoA + Acetyl-CoA <=> CoA + 3-Oxodecanoyl-CoA (R03778, EC 2.3.1.16). Catalysed by acetyl-CoA acyltransferase: yfcY, fadA.
Step 17: Octanoyl-CoA => trans-Oct-2-enoyl-CoA. Octanoyl-CoA + FAD <=> trans-Oct-2-enoyl-CoA + FADH2 (R03777, EC 1.3.99.-). Catalysed by acyl-CoA dehydrogenase: fadE.
Step 18: trans-Oct-2-enoyl-CoA <=> (S)-3-Hydroxyoctanoyl-CoA. (S)-3-Hydroxyoctanoyl-CoA <=> trans-Oct-2-enoyl-CoA + H2O (R04746, EC 4.2.1.17). Catalysed by enoyl-CoA hydratase: paaF; 3-hydroxyacyl-CoA dehydrogenase / enoyl-CoA hydratase / 3-hydroxybutyryl-CoA epimerase: yfcX; 3-hydroxyacyl-CoA dehydrogenase / enoyl-CoA hydratase / 3-hydroxybutyryl-CoA epimerase / enoyl-CoA isomerase: fadB.
Step 19: (S)-3-Hydroxyoctanoyl-CoA <=> 3-Oxooctanoyl-CoA. (S)-3-Hydroxyoctanoyl-CoA + NAD+ <=> 3-Oxooctanoyl-CoA + NADH + H+ (R04745, EC 1.1.1.35). Catalysed by 3-hydroxyacyl-CoA dehydrogenase / enoyl-CoA hydratase / 3-hydroxybutyryl-CoA epimerase: yfcX; 3-hydroxyacyl-CoA dehydrogenase / enoyl-CoA hydratase / 3-hydroxybutyryl-CoA epimerase / enoyl-CoA isomerase: fadB.
Step 20: 3-Oxooctanoyl-CoA <=> Hexanoyl-CoA + Acetyl-CoA. Hexanoyl-CoA + Acetyl-CoA <=> CoA + 3-Oxooctanoyl-CoA (R04747, EC 2.3.1.16). Catalysed by acetyl-CoA acyltransferase: yfcY, fadA.
Step 21: Hexanoyl-CoA => trans-Hex-2-enoyl-CoA. Hexanoyl-CoA + FAD <=> trans-Hex-2-enoyl-CoA + FADH2 (R04751, EC 1.3.99.-). Catalysed by acyl-CoA dehydrogenase: fadE.
Step 22: trans-Hex-2-enoyl-CoA <=> (S)-Hydroxyhexanoyl-CoA. (S)-Hydroxyhexanoyl-CoA <=> trans-Hex-2-enoyl-CoA + H2O (R04749, EC 4.2.1.17). Catalysed by enoyl-CoA hydratase: paaF; 3-hydroxyacyl-CoA dehydrogenase / enoyl-CoA hydratase / 3-hydroxybutyryl-CoA epimerase: yfcX; 3-hydroxyacyl-CoA dehydrogenase / enoyl-CoA hydratase / 3-hydroxybutyryl-CoA epimerase / enoyl-CoA isomerase: fadB.
Step 23: (S)-Hydroxyhexanoyl-CoA <=> 3-Oxohexanoyl-CoA. (S)-Hydroxyhexanoyl-CoA + NAD+ <=> 3-Oxohexanoyl-CoA + NADH + H+ (R04748, EC 1.1.1.35). Catalysed by 3-hydroxyacyl-CoA dehydrogenase / enoyl-CoA hydratase / 3-hydroxybutyryl-CoA epimerase: yfcX; 3-hydroxyacyl-CoA dehydrogenase / enoyl-CoA hydratase / 3-hydroxybutyryl-CoA epimerase / enoyl-CoA isomerase: fadB.
Step 24: 3-Oxohexanoyl-CoA <=> Butanoyl-CoA + Acetyl-CoA. Acetyl-CoA + Butanoyl-CoA <=> CoA + 3-Oxohexanoyl-CoA (R01177, EC 2.3.1.16, 2.3.1.9). Catalysed by acetyl-CoA C-acetyltransferase: atoB (EFER_0935), yqeF (EFER_2775); acetyl-CoA acyltransferase: yfcY, fadA.
Step 25: Butanoyl-CoA <=> Crotonoyl-CoA. Butanoyl-CoA + FAD <=> FADH2 + Crotonoyl-CoA (R01175, EC 1.3.99.-). Catalysed by acyl-CoA dehydrogenase: fadE.
Step 26: Crotonoyl-CoA <=> (S)-3-Hydroxybutanoyl-CoA. (S)-3-Hydroxybutanoyl-CoA <=> Crotonoyl-CoA + H2O (R03026, EC 4.2.1.17). Catalysed by enoyl-CoA hydratase: paaF; 3-hydroxyacyl-CoA dehydrogenase / enoyl-CoA hydratase / 3-hydroxybutyryl-CoA epimerase: yfcX; 3-hydroxyacyl-CoA dehydrogenase / enoyl-CoA hydratase / 3-hydroxybutyryl-CoA epimerase / enoyl-CoA isomerase: fadB.
Step 27: (S)-3-Hydroxybutanoyl-CoA <=> Acetoacetyl-CoA. (S)-3-Hydroxybutanoyl-CoA + NAD+ <=> Acetoacetyl-CoA + NADH + H+ (R01975, EC 1.1.1.35). Catalysed by 3-hydroxyacyl-CoA dehydrogenase / enoyl-CoA hydratase / 3-hydroxybutyryl-CoA epimerase: yfcX; 3-hydroxyacyl-CoA dehydrogenase / enoyl-CoA hydratase / 3-hydroxybutyryl-CoA epimerase / enoyl-CoA isomerase: fadB.
Step 28: Acetoacetyl-CoA <=> Acetyl-CoA. 2 Acetyl-CoA <=> CoA + Acetoacetyl-CoA (R00238, EC 2.3.1.16, 2.3.1.9). Catalysed by acetyl-CoA C-acetyltransferase: atoB, yqeF; acetyl-CoA acyltransferase: yfcY, fadA.

[Reaction sequence 3 (genes listed for only part of it)]
Step 1: Acetyl-CoA => Malonyl-CoA. ATP + Acetyl-CoA + HCO3- <=> ADP + Orthophosphate + Malonyl-CoA (R00742, EC 6.4.1.2). Catalysed by acetyl-CoA carboxylase, biotin carboxylase subunit: accC (EFER_3235); acetyl-CoA carboxylase carboxyl transferase subunit alpha: accA (EFER_0208); acetyl-CoA carboxylase carboxyl transferase subunit beta: accD (EFER_0847); acetyl-CoA carboxylase biotin carboxyl carrier protein: accB (EFER_3234).
Step 2: Malonyl-CoA => Malonyl-[acyl-carrier protein]. Malonyl-CoA + Acyl-carrier protein <=> CoA + Malonyl-[acyl-carrier protein] (R01626, EC 2.3.1.39). Catalysed by [acyl-carrier-protein] S-malonyltransferase: fabD (EFER_1835).
Step 3: From the substrate of step 1: Acetyl-CoA => Acetyl-[acyl-carrier protein]. Reaction R01624. No gene is listed for this step.
Step 4: Acetyl-[acyl-carrier protein] + Malonyl-[acyl-carrier protein] => Acetoacetyl-[acp]. Reaction R04355 (fabB, EFER_3463, fabF, EFER_3466), as in step 1 of reaction sequence 1.
  Alternative to steps 3-4: Acetyl-CoA + Malonyl-[acyl-carrier protein] => Acetoacetyl-[acp]. Acetyl-CoA + Malonyl-[acyl-carrier protein] <=> Acetoacetyl-[acp] + CoA + CO2 (R10707, EC 2.3.1.180). Catalysed by 3-oxoacyl-[acyl-carrier-protein] synthase III: EFER_1732, fabH (EFER_1836).

[Further reactions]
  Hexadecanoic acid => Palmitoyl-CoA. ATP + Hexadecanoic acid + CoA <=> AMP + Palmitoyl-CoA + Diphosphate (R01280, EC 6.2.1.3). Catalysed by long-chain-fatty-acid---CoA ligase: fadD (EFER_1275).
  Hexadecanoyl-[acp] => 3-Oxostearoyl-[acp]. Hexadecanoyl-[acp] + Malonyl-[acyl-carrier protein] <=> 3-Oxostearoyl-[acp] + Acyl-carrier protein + CO2 (R07762, EC 2.3.1.179, 2.3.1.41). Catalysed by 3-oxoacyl-[acyl-carrier-protein] synthase I: fabB, EFER_3463; 3-oxoacyl-[acyl-carrier-protein] synthase II: fabF, EFER_3466.
  3-Oxostearoyl-[acp] => (3R)-3-Hydroxyoctadecanoyl-[acyl-carrier protein]. 3-Oxostearoyl-[acp] + NADPH + H+ <=> (3R)-3-Hydroxyoctadecanoyl-[acyl-carrier protein] + NADP+ (R07763, EC 1.1.1.100). Catalysed by 3-oxoacyl-[acyl-carrier protein] reductase: EFER_0800, fabG, EFER_3465.
  (3R)-3-Hydroxyoctadecanoyl-[acyl-carrier protein] => (2E)-Octadecenoyl-[acp]. (3R)-3-Hydroxyoctadecanoyl-[acyl-carrier protein] <=> (2E)-Octadecenoyl-[acp] + H2O (R07764, EC 2.3.1.-, 4.2.1.-). Catalysed by 3-hydroxyacyl-[acyl-carrier-protein] dehydratase: fabZ.
  (2E)-Octadecenoyl-[acp] => Octadecanoyl-[acyl-carrier protein]. (2E)-Octadecenoyl-[acp] + NADH + H+ <=> Octadecanoyl-[acyl-carrier protein] + NAD+ (R07765, EC 1.3.1.9). Catalysed by enoyl-[acyl-carrier protein] reductase I: fabI.

The pathway described above: Fatty acid metabolism - Escherichia fergusonii
KEGG pathway efe01212
Class: Pathway map

[Modules complete in this genome]
  beta-Oxidation, acyl-CoA synthesis (M00086)
  Fatty acid biosynthesis, initiation (M00082)
  Fatty acid biosynthesis, elongation (M00083)
  beta-Oxidation (M00087)
